One subsystem of SRR9205599.asm1 (Gibbons-Lab/2021_microbiome_course_data), a genome-scale metabolic model of an organism or community that the file does not name: 4 reactions and 4 genes.
The model file names no subsystems; reactions are grouped by the subsystem or pathway that their identifiers have in BiGG, VMH, KEGG or MetaCyc, so a group may be only a fragment of its pathway.

1. FMN reductase  NADPH dependent
   FMN C17H19N4O9P + H+ + NADPH -> Flavin mononucleotide reduced C17H21N4O9P + NADP+  (cytosol)
   Genes: k141_121_9

2. Menaquinol oxidase  71 protons
   2 H+ [cytosol] + Menaquinol 7 [cytosol] + 0.5 O2 [cytosol] -> H2O [cytosol] + 2 H+ [extracellular space] + Menaquinone 7 [cytosol]
   Genes: k141_154_86

3. NADH dehydrogenase  Menaquinone 7  no proton
   H+ + Menaquinone 7 + NADH -> Menaquinol 7 + NAD+  (cytosol)
   Genes: k141_100_151

4. Nitrate reductase
   2 H+ [cytosol] + Menaquinol 7 [cytosol] + Nitrate [cytosol] -> H2O [cytosol] + 2 H+ [extracellular space] + Menaquinone 7 [cytosol] + Nitrite [cytosol]
   Genes: k141_33_7

Genes: k141_154_86, k141_121_9, k141_100_151, k141_33_7

Subsystem: Membrane bioenergetics